One subsystem of Lactobacillus delbrueckii subsp. lactis strain CNRZ333 (Tjmoutinho/Lactobacillus), a genome-scale metabolic model of Lactobacillus delbrueckii subsp. lactis: 6 reactions and 1 gene.
The model file names no subsystems; reactions are grouped by the subsystem or pathway that their identifiers have in BiGG, VMH, KEGG or MetaCyc, so a group may be only a fragment of its pathway.

1. hydroxycinnamoyl-CoA:anthocyanidin 3,5-diglucoside 5-O-glucoside-6'''-O-hydroxycinnamoyltransferase, EC 2.3.1.153
   4-Coumaroyl-CoA + Pelargonin <-> CoA + Pelargonidin 3-O-beta-D-glucoside 5-O-(6-coumaroyl-beta-D-glucoside)  (cytosol)
   Genes: 29397_._9_._peg_._320

2. hydroxycinnamoyl-CoA:anthocyanidin 3,5-diglucoside 5-O-glucoside-6'''-O-hydroxycinnamoyltransferase, EC 2.3.1.153
   Caffeoyl-CoA + Cyanin <-> CoA + Cyanidin 3-glucoside 5-caffeoylglucoside  (cytosol)
   Genes: 29397_._9_._peg_._320

3. hydroxycinnamoyl-CoA:anthocyanidin 3,5-diglucoside 5-O-glucoside-6'''-O-hydroxycinnamoyltransferase, EC 2.3.1.153
   Caffeoyl-CoA + Delphin <-> CoA + Delphinidin 3-glucoside 5-caffoyl-glucoside  (cytosol)
   Genes: 29397_._9_._peg_._320

4. hydroxycinnamoyl-CoA:anthocyanidin 3,5-diglucoside 5-O-glucoside-6'''-O-hydroxycinnamoyltransferase, EC 2.3.1.153
   4-Coumaroyl-CoA + Delphin <-> CoA + Delphinidin 3-O-beta-D-glucoside 5-O-(6-coumaroyl-beta-D-glucoside)  (cytosol)
   Genes: 29397_._9_._peg_._320

5. hydroxycinnamoyl-CoA:anthocyanidin 3,5-diglucoside 5-O-glucoside-6'''-O-hydroxycinnamoyltransferase, EC 2.3.1.153
   Caffeoyl-CoA + Pelargonin <-> CoA + Pelargonidin 3-glucoside 5-caffeoylglucoside  (cytosol)
   Genes: 29397_._9_._peg_._320

6. hydroxycinnamoyl-CoA:anthocyanidin 3,5-diglucoside 5-O-glucoside-6'''-O-hydroxycinnamoyltransferase, EC 2.3.1.153
   4-Coumaroyl-CoA + Cyanin <-> CoA + Cyanidin 3-O-beta-D-glucoside 5-O-(6-coumaroyl-beta-D-glucoside)  (cytosol)
   Genes: 29397_._9_._peg_._320

Subsystem: Anthocyanin biosynthesis